Unassigned in Salmonella enterica subsp enterica serovar Agona str 22 H 04
Subsystem of AGORA2 Salmonella enterica subsp enterica serovar Agona str 22 H 04, a genome-scale metabolic model of Salmonella enterica subsp enterica serovar Agona str 22 H 04, version 2.01. It holds 6 reactions and 14 genes.

1. Oxaloacetate Decarboxylase, EC 1.1.1.38, 1.1.1.40, 4.1.1.-, 4.1.1.3
   H+ + Oxaloacetate -> CO2 + Pyruvate  (cytosol)
   Genes: SA22_RS08615 or SA22_RS17935 or SA22_RS13445

2. Propanoate:CoA ligase (AMP-forming) irreversible
   ATP + H+ + Propionate -> Propinol adenylate + Diphosphate  (cytosol)
   Genes: SA22_RS24830 or WP_000083877.1

3. Propinol Adenylate:Coa Ligase (AMP-Forming) Ec:6.2.1.17 Ec:6.2.1.1
   Propinol adenylate + CoA <-> AMP + H+ + Propanoyl-CoA  (cytosol)
   Genes: SA22_RS24830 or WP_000083877.1

4. ATP:(R)-Glycerate 3-Phosphotransferase Ec:2.7.1.31
   ATP + D-glycerate -> 3-Phospho-D-glycerate + ADP + H+  (cytosol)
   Genes: (SA22_RS10810 or SA22_RS20010 or WP_000706331.1 or SA22_RS07665 or WP_000706369.1 or WP_000706487.1) or (SA22_RS19735 or SA22_RS09635)

5. Isocitrate:NADP+ Oxidoreductase (Decarboxylating) Ec:1.1.1.42
   Isocitrate + NADP+ <-> oxalatosuccinate(3-) + H+ + NADPH  (cytosol)
   Genes: SA22_RS21075

6. Oxalosuccinate:NADP+ Oxidoreductase (Decarboxylating) Ec:1.1.1.42
   oxalatosuccinate(3-) + H+ -> 2-Oxoglutarate + CO2  (cytosol)
   Genes: SA22_RS21075

Genes: SA22_RS08615, SA22_RS17935, SA22_RS13445, SA22_RS21075, SA22_RS24830, WP_000083877.1, SA22_RS10810, SA22_RS20010, WP_000706331.1, SA22_RS07665, WP_000706369.1, WP_000706487.1, SA22_RS19735, SA22_RS09635